A KEGG organism pathway
Organism: Brucella abortus bv. 9 C68 (Prokaryotes > Bacteria > Alphaproteobacteria > Brucella)
The steps and any description are KEGG's general ones. This genome's genes are matched to them by orthology.

## Reaction sequence 1
1) L-Aspartate => 4-Phospho-L-aspartate. ATP + L-Aspartate <=> ADP + 4-Phospho-L-aspartate (R00480, EC 2.7.2.4). Catalysed by aspartate kinase: DK53_1801.
2) 4-Phospho-L-aspartate => L-Aspartate 4-semialdehyde. L-Aspartate 4-semialdehyde + Orthophosphate + NADP+ <=> 4-Phospho-L-aspartate + NADPH + H+ (R02291, EC 1.2.1.11). Catalysed by aspartate-semialdehyde dehydrogenase: asd (DK53_2351).
3) L-Aspartate 4-semialdehyde <=> L-Homoserine. L-Homoserine + NAD+ <=> L-Aspartate 4-semialdehyde + NADH + H+ (R01773, EC 1.1.1.3). Catalysed by homoserine dehydrogenase: DK53_1253. Alternatively: L-Homoserine + NADP+ <=> L-Aspartate 4-semialdehyde + NADPH + H+ (R01775, EC 1.1.1.3). Catalysed by homoserine dehydrogenase: DK53_1253.
4) L-Homoserine => O-Phospho-L-homoserine. ATP + L-Homoserine <=> ADP + O-Phospho-L-homoserine (R01771, EC 2.7.1.39). Catalysed by homoserine kinase type II: thrB (DK53_498).
5) O-Phospho-L-homoserine => L-Threonine. O-Phospho-L-homoserine + H2O <=> L-Threonine + Orthophosphate (R01466, EC 4.2.3.1). Catalysed by threonine synthase: thrC (DK53_506).

## Reaction sequence 2
1) 3-Phospho-D-glycerate <=> 3-Phosphonooxypyruvate. 3-Phospho-D-glycerate + NAD+ <=> 3-Phosphonooxypyruvate + NADH + H+ (R01513, EC 1.1.1.95). Catalysed by D-3-phosphoglycerate dehydrogenase / 2-oxoglutarate reductase: serA (DK53_1635), DK53_2747.
2) 3-Phosphonooxypyruvate <=> O-Phospho-L-serine. O-Phospho-L-serine + 2-Oxoglutarate <=> 3-Phosphonooxypyruvate + L-Glutamate (R04173, EC 2.6.1.52). Catalysed by phosphoserine aminotransferase: DK53_1636.
3) O-Phospho-L-serine => L-Serine. O-Phospho-L-serine + H2O <=> L-Serine + Orthophosphate (R00582, EC 3.1.3.3). Catalysed by phosphoserine phosphatase: serB (DK53_1361).

## Reaction sequence 3
1) Choline => Betaine aldehyde. Choline + Acceptor <=> Betaine aldehyde + Reduced acceptor (R01025, EC 1.1.99.1). Catalysed by choline dehydrogenase: DK53_568.
2) Betaine aldehyde => Betaine. Betaine aldehyde + NAD+ + H2O <=> Betaine + NADH + 2 H+ (R02565, EC 1.2.1.8). Catalysed by betaine-aldehyde dehydrogenase: betB (DK53_567). Alternatively: Betaine aldehyde + NADP+ + H2O <=> Betaine + NADPH + 2 H+ (R02566, EC 1.2.1.8). Catalysed by betaine-aldehyde dehydrogenase: betB.

## Reaction sequence 4
1) Glycine + Lipoylprotein <=> [Protein]-S8-aminomethyldihydrolipoyllysine + CO2 (R03425, EC 1.4.4.2). Catalysed by glycine cleavage system P protein (glycine dehydrogenase): gcvP (DK53_2498).
2) [Protein]-S8-aminomethyldihydrolipoyllysine + Tetrahydrofolate <=> Dihydrolipoylprotein + 5,10-Methylenetetrahydrofolate + Ammonia (R04125, EC 2.1.2.10). Catalysed by glycine cleavage system T protein (aminomethyltransferase): gcvT (DK53_2496).
3) Dihydrolipoylprotein => Lipoylprotein. Dihydrolipoylprotein + NAD+ <=> Lipoylprotein + NADH + H+ (R03815, EC 1.8.1.4). Catalysed by dihydrolipoyl dehydrogenase: lpdA (DK53_1116), lpdA (DK53_1846), lpdA (DK53_2681).
4) From the substrate of step 2: Glycine + Tetrahydrofolate => Ammonia + 5,10-Methylenetetrahydrofolate. Glycine + Tetrahydrofolate + NAD+ <=> 5,10-Methylenetetrahydrofolate + Ammonia + CO2 + NADH + H+ (R01221, EC 1.4.1.27). Catalysed by glycine cleavage system P protein (glycine dehydrogenase): gcvP; dihydrolipoyl dehydrogenase: lpdA; glycine cleavage system T protein (aminomethyltransferase): gcvT; glycine cleavage system H protein: gcvH (DK53_2497).

## Reaction sequence 5 (genes listed for only part of it)
1) Betaine => N,N-Dimethylglycine. Betaine + NADH + H+ + Oxygen <=> N,N-Dimethylglycine + NAD+ + Formaldehyde + H2O (R13016, EC 1.14.13.251). Catalysed by glycine betaine monooxygenase A: DK53_1426; glycine betaine monooxygenase B: DK53_1427.
2) N,N-Dimethylglycine => Sarcosine. Reaction R01564 or R01565 or R13028. No gene is listed for this step.
3) Sarcosine => Glycine. Sarcosine + H2O + Oxygen <=> Glycine + Formaldehyde + Hydrogen peroxide (R00610, EC 1.5.3.1). Catalysed by sarcosine oxidase, subunit alpha: DK53_236, DK53_237, DK53_238; sarcosine oxidase, subunit beta: DK53_234; sarcosine oxidase, subunit delta: soxD (DK53_235); sarcosine oxidase, subunit gamma: DK53_240. Alternatively: Sarcosine + Tetrahydrofolate + Oxygen <=> Glycine + 5,10-Methylenetetrahydrofolate + Hydrogen peroxide (R12967, EC 1.5.3.24). Catalysed by sarcosine oxidase, subunit alpha: DK53_236, DK53_237, DK53_238; sarcosine oxidase, subunit beta: DK53_234; sarcosine oxidase, subunit delta: soxD; sarcosine oxidase, subunit gamma: DK53_240.
4) Glycine <=> L-Serine. 5,10-Methylenetetrahydrofolate + Glycine + H2O <=> Tetrahydrofolate + L-Serine (R00945, EC 2.1.2.1). Catalysed by glycine hydroxymethyltransferase: DK53_766.
5) L-Serine => Pyruvate. L-Serine <=> Pyruvate + Ammonia (R00220, EC 4.3.1.17, 4.3.1.19). Catalysed by L-serine dehydratase: DK53_1161; threonine dehydratase: ilvA (DK53_1037).

## Further reactions
L-Threonine <=> Glycine. L-Threonine <=> Glycine + Acetaldehyde (R00751, EC 4.1.2.48). Catalysed by threonine aldolase: psald (DK53_3081).
Glycine => 5-Aminolevulinate. Succinyl-CoA + Glycine <=> 5-Aminolevulinate + CoA + CO2 (R00830, EC 2.3.1.37). Catalysed by 5-aminolevulinate synthase: hemA (DK53_357).
Glycine <=> L-Allothreonine. L-Allothreonine <=> Glycine + Acetaldehyde (R06171, EC 4.1.2.48). Catalysed by threonine aldolase: psald.
L-Threonine => 2-Oxobutanoate. L-Threonine <=> 2-Oxobutanoate + Ammonia (R00996, EC 4.3.1.19). Catalysed by threonine dehydratase: ilvA.
L-Serine => Phosphatidylserine. CDP-diacylglycerol + L-Serine <=> CMP + Phosphatidylserine (R01800, EC 2.7.8.8). Catalysed by CDP-diacylglycerol---serine O-phosphatidyltransferase: pssA (DK53_469).
L-Serine => L-Tryptophan. L-Serine + Indoleglycerol phosphate <=> L-Tryptophan + D-Glyceraldehyde 3-phosphate + H2O (R02722, EC 4.2.1.20). Catalysed by tryptophan synthase alpha chain: trpA (DK53_2024); tryptophan synthase beta chain: trpB (DK53_2026).
D-Glycerate <=> Hydroxypyruvate. D-Glycerate + NAD+ <=> Hydroxypyruvate + NADH + H+ (R01388, EC 1.1.1.81). Catalysed by glyoxylate/hydroxypyruvate reductase: DK53_23.
D-Glycerate <=> Hydroxypyruvate. D-Glycerate + NADP+ <=> Hydroxypyruvate + NADPH + H+ (R01392, EC 1.1.1.79, 1.1.1.81). Catalysed by glyoxylate/hydroxypyruvate reductase: DK53_23.
D-Glycerate => 2-Phospho-D-glycerate. D-Glycerate + ATP <=> 2-Phospho-D-glycerate + ADP (R08572, EC 2.7.1.165). Catalysed by glycerate 2-kinase: DK53_391.
2-Phospho-D-glycerate <=> 3-Phospho-D-glycerate (R01518, EC 5.4.2.11). Catalysed by 2,3-bisphosphoglycerate-dependent phosphoglycerate mutase: gpm1 (DK53_2190).

The pathway described above: Glycine, serine and threonine metabolism - Brucella abortus bv. 9 C68
KEGG pathway babu00260
Class: Metabolism > Amino acid metabolism

Serine is derived from 3-phospho-D-glycerate, an intermediate of glycolysis, and glycine is derived from serine. Threonine is an essential amino acid, which animals cannot synthesize. In bacteria and plants, threonine is derived from aspartate.

## Modules complete in this genome
Serine biosynthesis, glycerate-3P => serine (M00020)
Threonine biosynthesis, aspartate => homoserine => threonine (M00018)
Betaine biosynthesis, choline => betaine (M00555)
Glycine cleavage system (M00621)
